One subsystem of Pseudomonas_aeruginosa_H27930_SEED_model (liaochen1988/Source_code_for_Pseudomonas_Metabolomics_Paper), a genome-scale metabolic model of Pseudomonas aeruginosa: 22 reactions and 33 genes.
The model file names no subsystems; reactions are grouped by the subsystem or pathway that their identifiers have in BiGG, VMH, KEGG or MetaCyc, so a group may be only a fragment of its pathway.

reaction | equation | compartment | EC | gene rule | PMID
(2S,3S)-3-hydroxy-2-methylbutanoyl-CoA:NAD+ oxidoreductase | NAD + 2-methyl-3-hydroxy-butyryl-CoA <=> NADH + H+ + 2-Methylacetoacetyl-CoA | cytosol_0 | 1.1.1.178, 1.1.1.35 | (unknown gene and (fig|287.6617.peg.3657 or fig|287.6617.peg.2577 or fig|287.6617.peg.3545 or fig|287.6617.peg.5754 or fig|287.6617.peg.2039)) or (fig|287.6617.peg.3545 or fig|287.6617.peg.2577 or fig|287.6617.peg.3657 or fig|287.6617.peg.5754 or fig|287.6617.peg.2039) | -
acetyl CoA propanoyl CoA 2 C acetyltransferase | Acetyl-CoA + Propionyl-CoA <=> CoA + 2-Methylacetoacetyl-CoA | cytosol_0 | 2.3.1.16, 2.3.1.9 | fig|287.6617.peg.5332 or fig|287.6617.peg.3546 or fig|287.6617.peg.2040 or fig|287.6617.peg.1584 or fig|287.6617.peg.1110 or fig|287.6617.peg.2578 | -
2 methylpropanoyl CoA enzyme N6 dihydrolipoyllysine S 2 methylpropanoyltransferase | Dihydrolipoamide + Isobutyryl-CoA <=> CoA + S-(2-Methylpropionyl)-dihydrolipoamide | cytosol_0 | 2.3.1.168 | fig|287.6617.peg.1623 or fig|287.6617.peg.2905 | -
rxn07431 | Lipoamide + 2-Methyl-1-hydroxypropyl-TPP <=> TPP + S-(2-Methylpropionyl)-dihydrolipoamide | cytosol_0 | 1.2.4.4 | (fig|287.6617.peg.2906 or fig|287.6617.peg.1622) and (fig|287.6617.peg.1621 or fig|287.6617.peg.2907) | -
rxn07434 | TPP + H+ + 3MOP => CO2 + 2-Methyl-1-hydroxybutyl-TPP | cytosol_0 | 1.2.4.4 | (fig|287.6617.peg.1621 or fig|287.6617.peg.2907) and (fig|287.6617.peg.2906 or fig|287.6617.peg.1622) | -
rxn07435 | Lipoamide + 2-Methyl-1-hydroxybutyl-TPP <=> TPP + S-(2-Methylbutanoyl)-dihydrolipoamide-E | cytosol_0 | 1.2.4.4 | (fig|287.6617.peg.1622 or fig|287.6617.peg.2906) and (fig|287.6617.peg.2907 or fig|287.6617.peg.1621) | -
rxn07433 | Lipoamide + 3-Methyl-1-hydroxybutyl-TPP <=> TPP + S-(3-Methylbutanoyl)-dihydrolipoamide-E | cytosol_0 | 1.2.4.4 | (fig|287.6617.peg.2907 or fig|287.6617.peg.1621) and (fig|287.6617.peg.1622 or fig|287.6617.peg.2906) | -
rxn07430 | TPP + H+ + 3-Methyl-2-oxobutanoate => CO2 + 2-Methyl-1-hydroxypropyl-TPP | cytosol_0 | 1.2.4.4 | (fig|287.6617.peg.2906 or fig|287.6617.peg.1622) and (fig|287.6617.peg.2907 or fig|287.6617.peg.1621) | -
rxn07432 | TPP + H+ + 4MOP => CO2 + 3-Methyl-1-hydroxybutyl-TPP | cytosol_0 | 1.2.4.4 | (fig|287.6617.peg.1622 or fig|287.6617.peg.2906) and (fig|287.6617.peg.1621 or fig|287.6617.peg.2907) | -
3 methylbutanoyl CoA enzyme N6 dihydrolipoyllysine S 3 methylbutanoyltransferase | Dihydrolipoamide + Isovaleryl-CoA <=> CoA + S-(3-Methylbutanoyl)-dihydrolipoamide-E | cytosol_0 | 2.3.1.168 | fig|287.6617.peg.2905 or fig|287.6617.peg.1623 | -
S 2 methylbutanoyl CoA enzyme N6 dihydrolipoyllysine S 2 methylbutanoyltransferase | Dihydrolipoamide + 2-Methylbutyryl-CoA <=> CoA + S-(2-Methylbutanoyl)-dihydrolipoamide-E | cytosol_0 | 2.3.1.168 | fig|287.6617.peg.1623 or fig|287.6617.peg.2905 | -
S 3 Hydroxy 3 methylglutaryl CoA hydro lyase trans 3 methylglutaconyl CoA forming | HMG-CoA <=> H2O + 3-Methylglutaconyl-CoA | cytosol_0 | 4.2.1.18 | fig|287.6617.peg.3184 or fig|287.6617.peg.3184 | -
3-Methylcrotonoyl-CoA:carbon-dioxide ligase (ADP-forming) | ATP + H2CO3 + Dimethylacryloyl-CoA <=> ADP + Phosphate + H+ + 3-Methylglutaconyl-CoA | cytosol_0 | 6.4.1.4 | fig|287.6617.peg.3185 or (unknown gene and fig|287.6617.peg.3183) | -
L-Isoleucine:2-oxoglutarate aminotransferase | 2-Oxoglutarate + L-Isoleucine <=> L-Glutamate + 3MOP | cytosol_0 | 2.6.1.42 | fig|287.6617.peg.5572 | -
L-Valine:2-oxoglutarate aminotransferase | 2-Oxoglutarate + L-Valine <=> L-Glutamate + 3-Methyl-2-oxobutanoate | cytosol_0 | 2.6.1.42, 2.6.1.6 | fig|287.6617.peg.5572 | -
L-Leucine:2-oxoglutarate aminotransferase | 2-Oxoglutarate + L-Leucine <=> L-Glutamate + 4MOP | cytosol_0 | 2.6.1.42, 2.6.1.6, 2.6.1.67 | fig|287.6617.peg.5572 | -
(S)-3-Hydroxyisobutyryl-CoA hydro-lyase | H2O + Methacrylyl-CoA <=> (S)-3-Hydroxyisobutyryl-CoA | cytosol_0 | 4.2.1.17 | fig|287.6617.peg.2321 or fig|287.6617.peg.2039 or fig|287.6617.peg.4718 or fig|287.6617.peg.2240 or fig|287.6617.peg.3545 or fig|287.6617.peg.5754 or fig|287.6617.peg.1612 or fig|287.6617.peg.4278 | -
(S)-3-Hydroxyisobutyryl-CoA hydrolase | H2O + (S)-3-Hydroxyisobutyryl-CoA => CoA + H+ + 3-Hydroxyisobutyrate | cytosol_0 | 3.1.2.4 | fig|287.6617.peg.4589 or fig|287.6617.peg.4589 | -
(2S,3S)-3-Hydroxy-2-methylbutanoyl-CoA hydro-liase | 2-methyl-3-hydroxy-butyryl-CoA <=> H2O + Tiglyl-CoA | cytosol_0 | 4.2.1.17 | fig|287.6617.peg.4278 or fig|287.6617.peg.1612 or fig|287.6617.peg.5754 or fig|287.6617.peg.3545 or fig|287.6617.peg.2240 or fig|287.6617.peg.4718 or fig|287.6617.peg.2039 or fig|287.6617.peg.2321 | -
3-Methylbutanoyl-CoA:(acceptor) 2,3-oxidoreductase | FADH2 + Dimethylacryloyl-CoA => FAD + H+ + Isovaleryl-CoA | cytosol_0 | 1.3.8.4, 1.3.99.10, 1.3.99.3 | fig|287.6617.peg.3182 | -
L-Alanine:3-oxopropanoate aminotransferase | L-Alanine + 3-Oxo-2-methylpropanoate <=> Pyruvate + L-3-Amino-isobutyrate | cytosol_0 | 2.6.1.18 | fig|287.6617.peg.322 or fig|287.6617.peg.140 or fig|287.6617.peg.5885 or fig|287.6617.peg.242 | -
(2S)-alpha-Leucine 2,3-aminomutase | L-Leucine <=> L-beta-Leucine | cytosol_0 | 5.4.3.7 | fig|287.6617.peg.751 | -

Genes: fig|287.6617.peg.2906, fig|287.6617.peg.1622, fig|287.6617.peg.1621, fig|287.6617.peg.2907, fig|287.6617.peg.4589, fig|287.6617.peg.3657, fig|287.6617.peg.2577, fig|287.6617.peg.3545, fig|287.6617.peg.5754, fig|287.6617.peg.2039, fig|287.6617.peg.1623, fig|287.6617.peg.2905, fig|287.6617.peg.3184, fig|287.6617.peg.5572, fig|287.6617.peg.2321, fig|287.6617.peg.4718, fig|287.6617.peg.2240, fig|287.6617.peg.1612, fig|287.6617.peg.4278, fig|287.6617.peg.3182, fig|287.6617.peg.322, fig|287.6617.peg.140, fig|287.6617.peg.5885, fig|287.6617.peg.242, fig|287.6617.peg.3185, fig|287.6617.peg.3183, fig|287.6617.peg.751, fig|287.6617.peg.5332, fig|287.6617.peg.3546, fig|287.6617.peg.2040, fig|287.6617.peg.1584, fig|287.6617.peg.1110, fig|287.6617.peg.2578

Subsystem: Valine, leucine and isoleucine degradation